AGORA2 Salmonella enterica subsp enterica serovar Agona str 49 E 09: Inositol phosphate metabolism
Organism: Salmonella enterica subsp enterica serovar Agona str 49 E 09
17 reactions and 21 genes.

1. 1-Phosphatidyl-1D-Myo-Inositol-3, 4-Bisphosphate 4-Phosphohydrolase, EC 3.1.3.66
   H2O + 1-phosphatidyl-1D-myo-inositol 3,4-bisphosphate(5-) => 1-phosphatidyl-1D-myo-inositol 3-phosphate(3-) + phosphate  (cytosol)
   Genes: SA49_RS21990

2. Phosphatidylinositol-3, 4, 5-Trisphosphate 3-Phosphatase, EC 3.1.3.67
   H2O + 1-phosphatidyl-1D-myo-inositol 3,4-bisphosphate(5-) => 1-phosphatidyl-1D-myo-inositol 4-phosphate(3-) + phosphate  (cytosol)
   Genes: WP_000106854.1

3. ATP:1-phosphatidyl-1D-myo-inositol-4-phosphate 5-phosphotransferase
   ATP + 1-phosphatidyl-1D-myo-inositol 4-phosphate(3-) <=> ADP + H+ + phosphatidylinositol 4,5-bisphosphate  (cytosol)
   Genes: WP_000983569.1 or WP_000818621.1

4. Phosphatidylinositol-3,4,5-trisphosphate 3-phosphohydrolase
   H2O + 1-phosphatidyl-1D-myo-inositol 3,4,5-trisphosphate(7-) <=> phosphatidylinositol 4,5-bisphosphate + phosphate  (cytosol)
   Genes: WP_000948795.1

5. Inositol-1, 3-Bisphosphate 3-Phosphatase, EC 3.1.3.64
   H2O + 1D-myo-Inositol 1,3-bisphosphate => 1D-myo-inositol 1-phosphate(2-) + phosphate  (cytosol)
   Genes: WP_000106854.1

6. Myo-Inositol 1-Phosphatase, EC 3.1.3.25
   H2O + 1D-myo-inositol 1-phosphate(2-) => myo-inositol + phosphate  (cytosol)
   Genes: SA49_RS21265

7. inositol 2 dehydrogenase, EC 1.1.1.18
   myo-inositol + NAD+ => 2-Inosose + H+ + NADH  (cytosol)
   Genes: WP_000172704.1 or WP_000736098.1

8. 2-Inosose dehydratase, EC 4.2.1.44
   2-Inosose => D-2,3-Diketo 4-deoxy-epi-inositol + H2O  (cytosol)
   Genes: SA49_RS22095

9. D-2,3-Diketo 4-deoxy-epi-inositol dehydratase, EC 3.7.1
   D-2,3-Diketo 4-deoxy-epi-inositol + H2O => 2-deoxy-5-keto-D-gluconic acid + H+  (cytosol)
   Genes: SA49_RS22125

10. 5-deoxy-glucuronate isomerase (EC 5.3.1.-), EC 5.3.1.30
   5-Deoxy glucuronic acid <=> 2-deoxy-5-keto-D-gluconic acid  (cytosol)
   Genes: SA49_RS22080 or WP_000002010.1

11. 2-Deoxy-5-Keto-D-gluconate kinase, EC 2.7.1.92
   ATP + 2-deoxy-5-keto-D-gluconic acid => ADP + 6-phosphonato-5-dehydro-2-deoxy-D-gluconate(3-) + H+  (cytosol)
   Genes: SA49_RS22120 and (WP_000002010.1 or SA49_RS22080)

12. D-2,3-Dikety 4-deoxy-epi-inisitol dehydratase, EC 3.7.1.22
   D-2,3-Diketo 4-deoxy-epi-inositol + H2O => 5-Deoxy glucuronic acid + H+  (cytosol)
   Genes: SA49_RS22125 or (SA49_RS09220 or WP_001098923.1)

13. Inositol-1, 4, 5-Trisphosphate 3-Kinase
   ATP + 1D-myo-inositol 1,4,5-trisphosphate(6-) => ADP + H+ + 1D-myo-inositol 1,3,4,5-tetrakisphosphate(8-)  (cytosol)
   Genes: WP_000561696.1 or SA49_RS22560

14. Inositol-3, 4-Bisphosphate 4-Phosphatase, EC 3.1.3.66
   H2O + 1D-myo-Inositol 3,4-bisphosphate => 1D-myo-inositol 3-phosphate(2-) + phosphate  (cytosol)
   Genes: SA49_RS21990

15. Myo-Inositol 3-Phosphatase, EC 3.1.3.25
   H2O + 1D-myo-inositol 3-phosphate(2-) => myo-inositol + phosphate  (cytosol)
   Genes: SA49_RS21265

16. Myo-Inositol 4-Phosphatase, EC 3.1.3.25
   H2O + 1D-myo-inositol 4-phosphate(2-) => myo-inositol + phosphate  (cytosol)
   Genes: SA49_RS21265

17. myo-Inositol-hexakisphosphate 6-phosphohydrolase
   H2O + myo-inositol hexakisphosphate(12-) <=> myo-inositol 1,3,4,5,6-pentakisphosphate(10-) + phosphate  (cytosol)
   Genes: SA49_RS29790 or SA49_RS26305 or SA49_RS08345 or WP_001132983.1